AGORA2 Staphylococcus epidermidis NIH051668: Exchange/demand reaction
Organism: Staphylococcus epidermidis NIH051668
194 reactions and 122 genes.

reaction | equation | compartment | EC | gene rule | PMID
Demand for ATP, Cytosolic | ATP + H2O -> ADP + H+ + phosphate | cytosol | - | - | -
DNA replication | -> DNA replication | cytosol | - | unknown gene and (dnaG or HMPREF1386_RS07915) and (HMPREF1386_RS07295 or HMPREF1386_RS01555 or HMPREF1386_RS01550) and HMPREF1386_RS03285 and HMPREF1386_RS08235 and (HMPREF1386_RS00800 or WP_002457323.1 or HMPREF1386_RS02490 or WP_001829977.1 or WP_000865238.1 or ssb or HMPREF1386_RS09295) and HMPREF1386_RS08305 and HMPREF1386_RS02230 and HMPREF1386_RS07795 and (HMPREF1386_RS03265 or WP_002505009.1) and HMPREF1386_RS00445 and (EQW00_RS06785 or HMPREF1386_RS08230) and HMPREF1386_RS07375 and (WP_002468943.1 or HMPREF1386_RS03290) and HMPREF1386_RS08900 and WP_001157078.1 and HMPREF1386_RS09715 and HMPREF1386_RS09820 and HMPREF1386_RS01990 and unknown gene and HMPREF1386_RS01985 and unknown gene and (gyrB or HMPREF1386_RS03270) | -
Protein biosynthesis | -> Protein biosynthesis | cytosol | - | HMPREF1386_RS12580 and HMPREF1386_RS06085 and HMPREF1386_RS06055 and HMPREF1386_RS02015 and HMPREF1386_RS07400 and HMPREF1386_RS06150 and HMPREF1386_RS03225 and HMPREF1386_RS07470 and HMPREF1386_RS08985 and HMPREF1386_RS06080 and HMPREF1386_RS10090 and HMPREF1386_RS09525 and HMPREF1386_RS06060 and HMPREF1386_RS07850 and HMPREF1386_RS00685 and HMPREF1386_RS06105 and HMPREF1386_RS06070 and unknown gene and HMPREF1386_RS06035 and HMPREF1386_RS03295 and HMPREF1386_RS07525 and HMPREF1386_RS06065 and HMPREF1386_RS06170 and HMPREF1386_RS06095 and HMPREF1386_RS06195 and HMPREF1386_RS06075 and HMPREF1386_RS07210 and HMPREF1386_RS12530 and HMPREF1386_RS06160 and HMPREF1386_RS03255 and HMPREF1386_RS12535 and HMPREF1386_RS02005 and HMPREF1386_RS02495 and HMPREF1386_RS02485 and HMPREF1386_RS07380 and HMPREF1386_RS07800 and HMPREF1386_RS12590 and HMPREF1386_RS00415 and HMPREF1386_RS12525 and HMPREF1386_RS07650 and HMPREF1386_RS06125 and HMPREF1386_RS12500 and HMPREF1386_RS02010 and HMPREF1386_RS09765 and HMPREF1386_RS08385 and HMPREF1386_RS06100 and HMPREF1386_RS07600 and HMPREF1386_RS09915 and (HMPREF1386_RS09805 or fmt) and HMPREF1386_RS09680 and HMPREF1386_RS07515 and HMPREF1386_RS09695 and HMPREF1386_RS06050 and HMPREF1386_RS06120 and HMPREF1386_RS12195 and HMPREF1386_RS00320 and HMPREF1386_RS06040 and HMPREF1386_RS07165 and HMPREF1386_RS00280 and HMPREF1386_RS06155 and HMPREF1386_RS07395 and HMPREF1386_RS07595 and HMPREF1386_RS06045 and (HMPREF1386_RS08990 or HMPREF1386_RS12555 or HMPREF1386_RS07965) and HMPREF1386_RS06110 and HMPREF1386_RS06200 and HMPREF1386_RS12495 and HMPREF1386_RS10105 and HMPREF1386_RS07045 and HMPREF1386_RS10755 and HMPREF1386_RS06115 and HMPREF1386_RS06090 and unknown gene and HMPREF1386_RS06130 and unknown gene and HMPREF1386_RS09610 and HMPREF1386_RS10085 | -
RNA transcription | -> RNA transcription | cytosol | - | (HMPREF1386_RS03300 or rnpA) and HMPREF1386_RS06165 and HMPREF1386_RS09560 and unknown gene and (HMPREF1386_RS09720 or WP_002469321.1) and HMPREF1386_RS03200 and unknown gene and HMPREF1386_RS12510 and unknown gene and HMPREF1386_RS09685 and HMPREF1386_RS03195 and HMPREF1386_RS08370 and HMPREF1386_RS12515 | -
Boundary reactions, cytosol, leaves the system: 4-Hydroxy-benzyl alcohol; 5-deoxyribose; 5-Methylthio-D-ribose; S-Adenosyl-4-methylthio-2-oxobutanoate; Sodium; Biotin; 5-Deoxyadenosine; teichuronic acid (GlcA + GalNac, 45 repeating unit); [ThiS protein].
Boundary reactions, cytosol, both ways: 4,5-dihydroxy-2,3-pentanedione; Produced biomass; Peptidoglycan polymer (n-1 subunits); Sulfur; Thiocarboxy-[ThiS protein].
Boundary reactions, extracellular space, both ways: 2-Oxobutanoate; 4-Amino-5-hydroxymethyl-2-methylpyrimidine; 5-Aminosalicylic Acid (Mesalamine); 7-Aminoclonazepam; chenodeoxycholate; Acetate; N-Acetyl-5-Aminosalicylic Acid; Acetaldehyde; N-acetyl-D-glucosamine; N-Acetylisoniazid; (R)-Acetoin; Adenine; Adenosine; Adenosylcobalamin; 2-Oxoglutarate; D-alanine; L-alanine; L-alanyl-L-aspartate; L-alanyl-L-glutamine; L-alanyl-L-glutamate; L-alanylglycine; L-alanyl-L-histidine; L-alanyl-L-leucine; L-alanyl-L-threonine; 7-Amino Nitrozepam; L-arabinose; Arbutin; L-arginine; Arsenobetaine; arsenite; arsenate; L-aspartate; Biotin; benzoate; Benzamide; calcium(2+); Cadmium; L-cysteinylglycine; Chloramphenicol; Choline; Cholate; Choline sulfate; Citrate; Chloride; Carbon dioxide; Co2+; L-Carnitine; crotonobetaine; Cu2+; L-cysteine; Cytidine; Clonazepam; 2-deoxyadenosine; deoxycholic acid; Deoxycytidine; Dextrin; Gemcitabine; 2,2-Difluorodeoxyuridine; glycochenodeoxycholate; Deoxyguanosine; Diacetyl; Deoxyinosine; 2-deoxy-D-ribose; Deoxyuridine; Ethanol; Fe2+; Fe3+; Ferrichrome; Formate; D-Fructose; L-Fucose 1-phosphate; Fumarate; D-Glucose 6-phosphate; galactitol; D-Glucosamine; gamma-butyrobetaine; glycolaldehyde; glycocholate; D-glucose; D-gluconate; L-glutamine; L-glutamate; Glycine; Glycyl-L-asparagine; Glycyl-L-aspartate; glycine betaine; Glycerol; Glycerol 3-phosphate; Gly-Cys; Glycyl-L-glutamine; Glycyl-L-glutamate; Glycylleucine; Glycyl-L-methionine; Glycylphenylalanine; Glycylproline; Glycyl-L-tyrosine; proton; Water; Hg2+; L-histidine; Hypoxanthine; L-isoleucine; Inosine; Isoniazid; potassium; D-lactate; L-lactate; Lactose; L-leucine; L-lysine; L-malate; Maltose; D-Mannose; D-Mannose 6-phosphate; methanol; D-Methionine; L-methionine; L-methionyl-L-alanine; L-methionine-R-sulfoxide; L-Methionine Sulfoxide; magnesium; Mn2+; D-Mannitol; Menaquinone 7; Menaquinone 8; Sodium; Nicotinate; Nicotinamide; Nitrosochloramphenicol; Ammonium; NMN; Nitrite; Nitrate; Nitrazepam, Benzalin, Neozepam; O2; Ornithine; oxalate(2-); Lead; L-phenylalanine; Protoheme; hydrogenphosphate; Pimelate; (R)-Pantothenate; Diphosphate; L-proline; Putrescine; Pyridoxal; R406; R788 (Fostamatinib); D-ribose.
Boundary reactions, extracellular space, both ways: Riboflavin; Salicin; D-glucitol; D-serine; L-serine; Siroheme; sulfate; Spermidine; Succinate; Sucrose; Taurine; taurocholate; taurochenodeoxycholate; Taurodeoxycholic acid; Thiamin; L-threonine; Thymidine; Trehalose; L-tryptophan; L-tyrosine; uracil; Urea; Uridine; L-valine; Xanthine; Zinc.